521097.5 (emmamglass/Bacterial_Pathogens_GENRE_Database): Nitrogen metabolism
Organism: Capnocytophaga ochracea DSM 7271
5 reactions and 10 genes.
The model file names no subsystems; reactions are grouped by the subsystem or pathway that their identifiers have in BiGG, VMH, KEGG or MetaCyc, so a group may be only a fragment of its pathway.
Gene identifiers with a prefix, such as coc:Coch_1100, appear to be sequence matches in KEGG and can belong to other species.

1. ammonia:ferricytochrome-c oxidoreductase, EC 1.7.2.2
   6 Cytochrome c3+ + 2 H2O + NH3 <-> Nitrite + 6 Cytochrome c2+ + 7 H+  (cytosol)
   Genes: coc:Coch_1100 or coc:Coch_1101 or adp:NCTC12871_01190

2. ATP:carbamate phosphotransferase, EC 2.7.2.2
   Carbamate + ATP <-> ADP + Carbamoylphosphate  (cytosol)
   Genes: haxi:HAALTHF_04080n or coc:Coch_0275 or coc:Coch_1886

3. reduced ferredoxin:dinitrogen oxidoreductase (ATP-hydrolysing), EC 1.18.6.1
   8 Reducedferredoxin + 16 H2O + 16 ATP + N2 <-> 8 Oxidizedferredoxin + H2 + 16 ADP + 16 Phosphate + 2 NH3 + 6 H+  (cytosol)
   Genes: mvn:Mevan_1152 or rpx:Rpdx1_2420

4. Nitrogen:Ferricytochrome-C Oxidoreductase (N2O-Forming), EC 1.7.2.4
   N2 + H2O + A <-> Nitrous oxide + AH2  (cytosol)
   Genes: hyo:NNO_1642

5. Nitrous-Oxide:Ferricytochrome-C Oxidoreductase, EC 1.7.2.5
   2 NO + AH2 <-> H2O + Nitrous oxide + A  (cytosol)
   Genes: coc:Coch_1575

Genes: hyo:NNO_1642, coc:Coch_1100, coc:Coch_1101, adp:NCTC12871_01190, haxi:HAALTHF_04080n, coc:Coch_0275, coc:Coch_1886, mvn:Mevan_1152, rpx:Rpdx1_2420, coc:Coch_1575